Sulfur metabolism in Prevotella copri 1 (metagenomic species pangenome msp_0041)
Subsystem of Gut microbiome atlas model msp_0041, a genome-scale metabolic model of Prevotella copri 1 (metagenomic species pangenome msp_0041). It holds 5 reactions.
The model file names no subsystems; reactions are grouped by the subsystem or pathway that their identifiers have in BiGG, VMH, KEGG or MetaCyc, so a group may be only a fragment of its pathway.

- H2O + 3-phosphoadenylylsulfate → Phosphate + H+ + APS in the cytosol. 3'-Phospho-5'-adenylyl sulfate 3'(2')-phosphohydrolase (EC 3.1.3.7), no gene assigned.
- H2O + O2 + S → H+ + Sulfite in the cytosol. Sulfur:oxygen oxidoreductase (EC 1.13.11.18), no gene assigned.
- 3 NADPH + 4 H+ + Sulfite → 3 H2O + 3 NADP + H2S in the cytosol. hydrogen-sulfide:NADP+ oxidoreductase (EC 1.8.1.2, 1.8.2.2), no gene assigned.
- 3-phosphoadenylylsulfate + trdrd → Adenosine 3-5-bisphosphate + Sulfite + trdox in the cytosol. adenosine 3',5'-bisphosphate,sulfite:oxidized-thioredoxin oxidoreductase (EC 1.8.4.8), no gene assigned.
- O2 + FMNH2 + Alkanesulfonate → H2O + FMN + Sulfite + RCHO in the cytosol. alkanesulfonate, reduced-FMN:oxygen oxidoreductase (EC 1.14.14.5), no gene assigned.